Ltho_smetana (saranicolesousa/S4WC): Ubiquinone and other terpenoid-quinone biosynthesis
Organism: an organism or community that the file does not name
7 reactions and 6 genes.
The model file names no subsystems; reactions are grouped by the subsystem or pathway that their identifiers have in BiGG, VMH, KEGG or MetaCyc, so a group may be only a fragment of its pathway.

1. S-adenosyl-L-methionine:3-hexaprenyl-4.5-dihydroxylate O-methyltransferase (2.1.1.114) (UF00827_M)
   3-hexaprenyl-4,5-dihydroxybenzoate + S-adenosyl-L-methionine zwitterion => 3-hexaprenyl-4-hydroxy-5-methoxybenzoate + S-adenosyl-L-homocysteine zwitterion + H+  (mitochondrion)
   Genes: XP_002552645.1

2. carboxy lyase (4.1.1.-) (UF01869_M)
   3-hexaprenyl-4-hydroxy-5-methoxybenzoate => 2-hexaprenyl-6-methoxyphenol + CO2  (mitochondrion)

3. (2.1.1.201) (UF00838_M)
   2-Hexaprenyl-6-methoxy-1,4-benzoquinone + S-adenosyl-L-methionine zwitterion => 2-hexaprenyl-6-methoxy-3-methyl-1,4-benzoquinone + S-adenosyl-L-homocysteine zwitterion + 2 H+  (mitochondrion)
   Genes: XP_002555412.1

4. S-adenosyl-L-methionine:2-hexaprenyl-3-methyl-5-hydroxy-6-methoxy-1.4-benzoquinone 3-O-methyltransferase (2.1.1.64) (UF00845_M)
   2-hexaprenyl-5-hydroxy-6-methoxy-3-methyl-1,4-benzoquinone + S-adenosyl-L-methionine zwitterion => S-adenosyl-L-homocysteine zwitterion + 2 H+ + ubiquinone-6  (mitochondrion)
   Genes: XP_002552645.1

5. all-trans-hexaprenyl diphosphate:4-hydroxybenzoate hexaprenyltransferase (2.5.1.39) (UF01161_M)
   4-hydroxybenzoate + all-trans-hexaprenyl diphosphate => 3-hexaprenyl-4-aminobenzoate + diphosphate(3-)  (mitochondrion)
   Genes: XP_002551769.1

6. L-tyrosine:2-oxoglutarate aminotransferase (2.6.1.1|2.6.1.5|2.6.1.9|2.6.1.57) (UF01199_C)
   3-(4-hydroxyphenyl)pyruvate + L-glutamate <=> 2-oxoglutarate + L-tyrosine zwitterion  (cytosol)
   Genes: XP_002553813.1 or XP_002555128.1

7. chorismate pyruvate-lyase (4-hydroxybenzoate-forming) (4.1.3.40) (UF01956_C)
   chorismate(2-) => 4-hydroxybenzoate + pyruvate  (cytosol)
   Genes: XP_002552203.1